Glyoxylate and dicarboxylate metabolism in an organism or community that the file does not name
Subsystem of Automatically generated model for Zebrafish-Liver-het - Zebrafish-Liver-het (SimonLammmm/ad-pd-retinoid), a genome-scale metabolic model of an organism or community that the file does not name. It holds 3 reactions.
The model file names no subsystems; reactions are grouped by the subsystem or pathway that their identifiers have in BiGG, VMH, KEGG or MetaCyc, so a group may be only a fragment of its pathway.

reaction | equation | compartment | EC | gene rule | PMID
glycine synthase; [mitochondria] | NAD+ + Glycine + 5,6,7,8-Tetrahydrofolate <=> NADH + CO2 + Ammonia + H+ + 5,10-Methylenetetrahydrofolate | mitochondrial matrix | 1.4.4.2, 1.8.1.4, 2.1.2.10 | - | -
glycolate:NADP+ oxidoreductase [peroxisome] | NADPH + Glyoxylate + H+ => NADP+ + Glycolate | peroxisomal matrix | - | - | -
Glycolate:oxygen 2-oxidoreductase [peroxisome] | O2 + Glycolate => Hydrogen peroxide + Glyoxylate | peroxisomal matrix | 1.1.3.15 | - | -